A KEGG organism pathway
Organism: Myxocyprinus asiaticus (Chinese sucker) (Eukaryotes > Animals > Fishes > Cypriniformes)
Projected from a reference pathway through KEGG orthologs, so not all of it need apply to this organism.

Reaction sequence 1
Step 1: ADP => dADP. dADP + Thioredoxin disulfide + H2O <=> Thioredoxin + ADP (R02017, EC 1.17.4.1). Catalysed by ribonucleoside-diphosphate reductase subunit M1: 127428994, rrm1 (127431150); ribonucleoside-diphosphate reductase subunit M2: 127410141, 127416494, rrm2b (127420971), 127425130.
Step 2: dADP <=> dATP. ATP + dADP <=> ADP + dATP (R01137, EC 2.7.4.6). Catalysed by nucleoside-diphosphate kinase: 127409820, 127416219, 127421072, 127423391, 127425153, 127427288, 127446362, 127450306, 127451383, nme4 (127452016); adenylate/nucleoside-diphosphate kinase: ak9 (127416178).
Step 3: New starting compound: GDP => dGDP. dGDP + Thioredoxin disulfide + H2O <=> GDP + Thioredoxin (R02019, EC 1.17.4.1). Catalysed by ribonucleoside-diphosphate reductase subunit M1: 127428994, rrm1; ribonucleoside-diphosphate reductase subunit M2: 127410141, 127416494, rrm2b, 127425130.
Step 4: dGDP <=> dGTP. ATP + dGDP <=> ADP + dGTP (R01857, EC 2.7.4.6). Catalysed by nucleoside-diphosphate kinase: 127409820, 127416219, 127421072, 127423391, 127425153, 127427288, 127446362, 127450306, 127451383, nme4; adenylate/nucleoside-diphosphate kinase: ak9.
Step 5: New starting compound: CDP => dCDP. dCDP + Thioredoxin disulfide + H2O <=> Thioredoxin + CDP (R02024, EC 1.17.4.1). Catalysed by ribonucleoside-diphosphate reductase subunit M1: 127428994, rrm1; ribonucleoside-diphosphate reductase subunit M2: 127410141, 127416494, rrm2b, 127425130.
Step 6: dCDP <=> dCTP. ATP + dCDP <=> ADP + dCTP (R02326, EC 2.7.4.6). Catalysed by nucleoside-diphosphate kinase: 127409820, 127416219, 127421072, 127423391, 127425153, 127427288, 127446362, 127450306, 127451383, nme4; adenylate/nucleoside-diphosphate kinase: ak9.
Step 7: New starting compound: UDP <=> dUDP. dUDP + Thioredoxin disulfide + H2O <=> Thioredoxin + UDP (R02018, EC 1.17.4.1). Catalysed by ribonucleoside-diphosphate reductase subunit M1: 127428994, rrm1; ribonucleoside-diphosphate reductase subunit M2: 127410141, 127416494, rrm2b, 127425130.
Step 8: dUDP <=> dUTP. ATP + dUDP <=> ADP + dUTP (R02331, EC 2.7.4.6). Catalysed by nucleoside-diphosphate kinase: 127409820, 127416219, 127421072, 127423391, 127425153, 127427288, 127446362, 127450306, 127451383, nme4; adenylate/nucleoside-diphosphate kinase: ak9.

Reaction sequence 2
Step 1: AMP => IMP. AMP + H2O <=> IMP + Ammonia (R00181, EC 3.5.4.6). Catalysed by AMP deaminase: 127412686, 127414949, 127415025, ampd3b (127417301), 127424488, 127438170, 127439114, ampd3a (127445230), 127456391.
Step 2: IMP => Inosine. IMP + H2O <=> Inosine + Orthophosphate (R01126, EC 3.1.3.5). Catalysed by 5'-nucleotidase: nt5c1bb (127410220), 127412163, nt5c1ba (127412518), 127413793, 127413820, 127423181, 127424603, 127425746, 127426638, 127432750, 127434013, 127435718, 127437279, 127444310, 127444926; 5'-nucleotidase: nt5e (127415817).
Step 3: From the substrate of step 1: AMP => Adenosine. AMP + H2O <=> Adenosine + Orthophosphate (R00183, EC 3.1.3.5). Catalysed by 5'-nucleotidase: nt5c1bb, 127412163, nt5c1ba, 127413793, 127413820, 127423181, 127424603, 127425746, 127426638, 127432750, 127434013, 127435718, 127437279, 127444310, 127444926; 5'-nucleotidase: nt5e.
Step 4: Adenosine => Inosine. Adenosine + H2O <=> Inosine + Ammonia (R01560, EC 3.5.4.4). Catalysed by adenosine deaminase: 127419522, 127419614; purine-nucleoside/S-methyl-5'-thioadenosine phosphorylase / adenosine deaminase: lacc1 (127447044), 127448559; adenosine deaminase CECR1: ada2a (127436148), ada2b (127436406).
Step 5: Inosine <=> Hypoxanthine. Inosine + Orthophosphate <=> Hypoxanthine + alpha-D-Ribose 1-phosphate (R01863, EC 2.4.2.1). Catalysed by purine-nucleoside phosphorylase: pnp6 (127416979), 127426349, 127427831, 127441355, pnp5b (127443046), 127448994, pnp4b (127452942), 127453198, 127454004, 127455980; purine-nucleoside/S-methyl-5'-thioadenosine phosphorylase / adenosine deaminase: lacc1, 127448559.
Step 6: Hypoxanthine => Xanthine. Hypoxanthine + NAD+ + H2O <=> Xanthine + NADH + H+ (R01768, EC 1.17.1.4). Catalysed by xanthine dehydrogenase/oxidase: 127411091, xdh (127455270). Alternatively: Hypoxanthine + Oxygen + H2O <=> Xanthine + Hydrogen peroxide (R01769, EC 1.17.3.2). Catalysed by xanthine dehydrogenase/oxidase: 127411091, xdh.
Step 7: Xanthine => Urate. Xanthine + NAD+ + H2O <=> Urate + NADH + H+ (R02103, EC 1.17.1.4). Catalysed by xanthine dehydrogenase/oxidase: 127411091, xdh. Alternatively: Xanthine + H2O + Oxygen <=> Urate + Hydrogen peroxide (R02107, EC 1.17.3.2). Catalysed by xanthine dehydrogenase/oxidase: 127411091, xdh.

Reaction sequence 3
Step 1: UDP <=> dUDP. Reaction R02018 (127428994, rrm1, 127410141, 127416494, rrm2b, 127425130), as in step 7 of reaction sequence 1.
Step 2: dUDP <=> dUTP. Reaction R02331 (127409820, 127416219, 127421072, 127423391, 127425153, 127427288, 127446362, 127450306, 127451383, nme4, ak9), as in step 8 of reaction sequence 1.
Step 3: dUTP => dUMP. dUTP + H2O <=> dUMP + Diphosphate (R02100, EC 3.6.1.23). Catalysed by dUTP diphosphatase: 127417213, dut (127455801).
Step 4: dUMP => dTMP. dUMP + 5,10-Methylenetetrahydrofolate <=> Dihydrofolate + dTMP (R02101, EC 2.1.1.45). Catalysed by thymidylate synthase: 127427722.
Step 5: dTMP => dTDP. ATP + dTMP <=> ADP + dTDP (R02094, EC 2.7.4.9). Catalysed by dTMP kinase: dtymk (127446527), 127448758.
Step 6: dTDP <=> dTTP. ATP + dTDP <=> ADP + dTTP (R02093, EC 2.7.4.6). Catalysed by nucleoside-diphosphate kinase: 127409820, 127416219, 127421072, 127423391, 127425153, 127427288, 127446362, 127450306, 127451383, nme4; adenylate/nucleoside-diphosphate kinase: ak9.

Reaction sequence 4
Step 1: IMP => N6-(1,2-Dicarboxyethyl)-AMP. GTP + IMP + L-Aspartate <=> GDP + Orthophosphate + N6-(1,2-Dicarboxyethyl)-AMP (R01135, EC 6.3.4.4). Catalysed by adenylosuccinate synthase: 127410719, 127411772, 127413675, 127428650, 127430483, adss1 (127455193).
Step 2: N6-(1,2-Dicarboxyethyl)-AMP => AMP. N6-(1,2-Dicarboxyethyl)-AMP <=> Fumarate + AMP (R01083, EC 4.3.2.2). Catalysed by adenylosuccinate lyase: 127451402.
Step 3: AMP <=> ADP. ATP + AMP <=> 2 ADP (R00127, EC 2.7.4.3). Catalysed by adenylate kinase: 127420823, 127424956, 127426422, 127428370, 127436185, 127439665, 127439711, 127441616, 127441992, 127446344, 127449409, ak7b (127454775); adenylate kinase: 127426711, 127439987; adenylate/nucleoside-diphosphate kinase: ak9. Alternatively: Nucleoside triphosphate + AMP <=> NDP + ADP (R00333, EC 2.7.4.10). Catalysed by nucleoside-triphosphate--adenylate kinase: 127432554, 127433834.
Step 4: ADP <=> ATP. ATP + NDP <=> ADP + Nucleoside triphosphate (R00331, EC 2.7.4.6). Catalysed by nucleoside-diphosphate kinase: 127409820, 127416219, 127421072, 127423391, 127425153, 127427288, 127446362, 127450306, 127451383, nme4; adenylate/nucleoside-diphosphate kinase: ak9.

Reaction sequence 5
Step 1: IMP => Xanthosine 5'-phosphate. IMP + NAD+ + H2O <=> Xanthosine 5'-phosphate + NADH + H+ (R01130, EC 1.1.1.205). Catalysed by IMP dehydrogenase: 127414496, 127416892, impdh2 (127424696), 127434839, 127436699, impdh1a (127456298).
Step 2: Xanthosine 5'-phosphate => GMP. ATP + Xanthosine 5'-phosphate + Ammonia <=> AMP + Diphosphate + GMP (R01230, EC 6.3.5.2). Catalysed by GMP synthase (glutamine-hydrolysing): 127416652, 127456360. Alternatively: ATP + Xanthosine 5'-phosphate + L-Glutamine + H2O <=> AMP + Diphosphate + GMP + L-Glutamate (R01231, EC 6.3.5.2). Catalysed by GMP synthase (glutamine-hydrolysing): 127416652, 127456360.
Step 3: GMP <=> GDP. ATP + GMP <=> ADP + GDP (R00332, EC 2.7.4.8). Catalysed by guanylate kinase: 127414827, 127424232, 127440965, guk1a (127441971).
Step 4: GDP <=> GTP. ATP + GDP <=> ADP + GTP (R00330, EC 2.7.4.6). Catalysed by nucleoside-diphosphate kinase: 127409820, 127416219, 127421072, 127423391, 127425153, 127427288, 127446362, 127450306, 127451383, nme4; adenylate/nucleoside-diphosphate kinase: ak9.

Reaction sequence 6
Step 1: UMP <=> UDP. ATP + UMP <=> ADP + UDP (R00158, EC 2.7.4.14). Catalysed by UMP-CMP kinase: 127441673, 127442493; UMP-CMP kinase 2, mitochondrial: cmpk2 (127455514).
Step 2: UDP <=> UTP. ATP + UDP <=> ADP + UTP (R00156, EC 2.7.4.6). Catalysed by nucleoside-diphosphate kinase: 127409820, 127416219, 127421072, 127423391, 127425153, 127427288, 127446362, 127450306, 127451383, nme4; adenylate/nucleoside-diphosphate kinase: ak9.
Step 3: UTP => CTP. ATP + UTP + Ammonia <=> ADP + Orthophosphate + CTP (R00571, EC 6.3.4.2). Catalysed by CTP synthase: 127420705, 127425695, ctps1b (127454019). Alternatively: ATP + UTP + L-Glutamine + H2O <=> ADP + Orthophosphate + CTP + L-Glutamate (R00573, EC 6.3.4.2). Catalysed by CTP synthase: 127420705, 127425695, ctps1b.
Step 4: CTP <=> CDP. ATP + CDP <=> ADP + CTP (R00570, EC 2.7.4.6). Catalysed by nucleoside-diphosphate kinase: 127409820, 127416219, 127421072, 127423391, 127425153, 127427288, 127446362, 127450306, 127451383, nme4; adenylate/nucleoside-diphosphate kinase: ak9.

Reaction sequence 7
Step 1: GMP => Guanosine. GMP + H2O <=> Guanosine + Orthophosphate (R01227, EC 3.1.3.5). Catalysed by 5'-nucleotidase: nt5c1bb, 127412163, nt5c1ba, 127413793, 127413820, 127423181, 127424603, 127425746, 127426638, 127432750, 127434013, 127435718, 127437279, 127444310, 127444926; 5'-nucleotidase: nt5e.
Step 2: Guanosine <=> Guanine. Guanosine + Orthophosphate <=> Guanine + alpha-D-Ribose 1-phosphate (R02147, EC 2.4.2.1). Catalysed by purine-nucleoside phosphorylase: pnp6, 127426349, 127427831, 127441355, pnp5b, 127448994, pnp4b, 127453198, 127454004, 127455980; purine-nucleoside/S-methyl-5'-thioadenosine phosphorylase / adenosine deaminase: lacc1, 127448559.
Step 3: Guanine => Xanthine. Guanine + H2O <=> Xanthine + Ammonia (R01676, EC 3.5.4.3). Catalysed by guanine deaminase: 127424148, 127440106.
Step 4: Xanthine => Urate. Reaction R02103 (127411091, xdh), as in step 7 of reaction sequence 2. Alternatively: Reaction R02107 (127411091, xdh), as in step 7 of reaction sequence 2.

Further reactions
- ADP => AMP. ADP + H2O <=> AMP + Orthophosphate (R00122, EC 3.6.1.5). Catalysed by apyrase: 127423152, 127426885, 127446095, 127448853, 127452565, entpd3 (127454599).
- Adenine <=> AMP. AMP + Diphosphate <=> Adenine + 5-Phospho-alpha-D-ribose 1-diphosphate (R00190, EC 2.4.2.7). Catalysed by adenine phosphoribosyltransferase: aprt (127454312).
- Hypoxanthine => IMP. IMP + Diphosphate <=> Hypoxanthine + 5-Phospho-alpha-D-ribose 1-diphosphate (R01132, EC 2.4.2.8). Catalysed by hypoxanthine phosphoribosyltransferase: hprt1 (127412900), 127418275, hprt1l (127436314), 127437473.
- GDP => GMP. GDP + H2O <=> GMP + Orthophosphate (R00328, EC 3.6.1.5, 3.6.1.6). Catalysed by apyrase: 127423152, 127426885, 127446095, 127448853, 127452565, entpd3; ectonucleoside triphosphate diphosphohydrolase 5/6: 127411331, entpd6 (127411391), entpd5a (127454870); soluble calcium-activated nucleotidase 1: 127426499, 127428122, cant1a (127450371), 127452166; ectonucleoside triphosphate diphosphohydrolase 4: 127415455, 127423963.
- GMP => IMP. IMP + Ammonia + NADP+ <=> GMP + NADPH + H+ (R01134, EC 1.7.1.7). Catalysed by GMP reductase: 127421137, 127425747, 127430659, gmpr2 (127454767).
- Deoxyguanosine => dGMP. ATP + Deoxyguanosine <=> ADP + dGMP (R01967, EC 2.7.1.113). Catalysed by deoxycitidine/deoxyadenosine/deoxyguanosine kinase: zgc:110540 (127428651), dck (127428751), 127431143; deoxyguanosine kinase: dguok (127436020).
- dGMP => Deoxyguanosine. dGMP + H2O <=> Deoxyguanosine + Orthophosphate (R01968, EC 3.1.3.5, 3.1.3.89). Catalysed by 5'-nucleotidase: nt5c1bb, 127412163, nt5c1ba, 127413793, 127413820, 127423181, 127424603, 127425746, 127426638, 127432750, 127434013, 127435718, 127437279, 127444310, 127444926; 5'-deoxynucleotidase: 127456683; 5'-nucleotidase: nt5e.
- Deoxyguanosine <=> Guanine. Deoxyguanosine + Orthophosphate <=> Guanine + 2-Deoxy-D-ribose 1-phosphate (R01969, EC 2.4.2.1). Catalysed by purine-nucleoside phosphorylase: pnp6, 127426349, 127427831, 127441355, pnp5b, 127448994, pnp4b, 127453198, 127454004, 127455980.
- Guanine => GMP. GMP + Diphosphate <=> Guanine + 5-Phospho-alpha-D-ribose 1-diphosphate (R01229, EC 2.4.2.8). Catalysed by hypoxanthine phosphoribosyltransferase: hprt1, 127418275, hprt1l, 127437473.
- dGMP <=> dGDP. ATP + dGMP <=> ADP + dGDP (R02090, EC 2.7.4.8). Catalysed by guanylate kinase: 127414827, 127424232, 127440965, guk1a.
- CDP => CMP. CDP + H2O <=> CMP + Orthophosphate (R00514, EC 3.6.1.5). Catalysed by apyrase: 127423152, 127426885, 127446095, 127448853, 127452565, entpd3.
- UMP => Uridine. UMP + H2O <=> Uridine + Orthophosphate (R00963, EC 3.1.3.5). Catalysed by 5'-nucleotidase: nt5c1bb, 127412163, nt5c1ba, 127413793, 127413820, 127423181, 127424603, 127425746, 127426638, 127432750, 127434013, 127435718, 127437279, 127444310, 127444926; 5'-nucleotidase: nt5e.
- Uridine => UMP. ATP + Uridine <=> ADP + UMP (R00964, EC 2.7.1.48). Catalysed by uridine kinase: 127410054, 127414832, 127419237, 127420487, 127424198, 127424659, uck1 (127429275), 127441090, 127442551.
- Uridine => UMP. GTP + Uridine <=> GDP + UMP (R00968, EC 2.7.1.48). Catalysed by uridine kinase: 127410054, 127414832, 127419237, 127420487, 127424198, 127424659, uck1, 127441090, 127442551.
- Uridine <=> Uracil. Uridine + Orthophosphate <=> Uracil + alpha-D-Ribose 1-phosphate (R01876, EC 2.4.2.3). Catalysed by uridine phosphorylase: 127446852, 127453436, 127454252.
- CMP => Cytidine. CMP + H2O <=> Cytidine + Orthophosphate (R00511, EC 3.1.3.5, 3.1.3.91). Catalysed by 5'-nucleotidase: nt5c1bb, 127412163, nt5c1ba, 127413793, 127413820, 127423181, 127424603, 127425746, 127426638, 127432750, 127434013, 127435718, 127437279, 127444310, 127444926; 5'-nucleotidase: nt5e; 7-methylguanosine nucleotidase: 127421066, nt5c3a (127452539), 127453889.
- Cytidine => CMP. ATP + Cytidine <=> ADP + CMP (R00513, EC 2.7.1.48). Catalysed by uridine kinase: 127410054, 127414832, 127419237, 127420487, 127424198, 127424659, uck1, 127441090, 127442551.
- CMP <=> CDP. ATP + CMP <=> ADP + CDP (R00512, EC 2.7.4.14). Catalysed by UMP-CMP kinase: 127441673, 127442493; UMP-CMP kinase 2, mitochondrial: cmpk2.
- Cytidine => CMP. GTP + Cytidine <=> GDP + CMP (R00517, EC 2.7.1.48). Catalysed by uridine kinase: 127410054, 127414832, 127419237, 127420487, 127424198, 127424659, uck1, 127441090, 127442551.
- Cytidine => Uridine. Cytidine + H2O <=> Uridine + Ammonia (R01878, EC 3.5.4.5). Catalysed by cytidine deaminase: 127418848, 127420011, 127426332, cdab (127428242), zgc:103586 (127453807).
- dCTP => dCMP. dCTP + H2O <=> dCMP + Diphosphate (R01668, EC 3.6.1.12). Catalysed by dCTP diphosphatase: dctpp1 (127445204).
- dCMP => dUMP. dCMP + H2O <=> dUMP + Ammonia (R01663, EC 3.5.4.12). Catalysed by dCMP deaminase: dctd (127443945).
- dUMP => dUDP. ATP + dUMP <=> ADP + dUDP (R02098, EC 2.7.4.9). Catalysed by dTMP kinase: dtymk, 127448758.
- dUMP => Deoxyuridine. dUMP + H2O <=> Deoxyuridine + Orthophosphate (R02102, EC 3.1.3.5, 3.1.3.89). Catalysed by 5'-nucleotidase: nt5c1bb, 127412163, nt5c1ba, 127413793, 127413820, 127423181, 127424603, 127425746, 127426638, 127432750, 127434013, 127435718, 127437279, 127444310, 127444926; 5'-deoxynucleotidase: 127456683; 5'-nucleotidase: nt5e.
- Deoxyuridine => dUMP. ATP + Deoxyuridine <=> ADP + dUMP (R02099, EC 2.7.1.21). Catalysed by thymidine kinase: 127409975, tk1 (127428124).
- dCMP => Deoxycytidine. dCMP + H2O <=> Deoxycytidine + Orthophosphate (R01664, EC 3.1.3.5, 3.1.3.89). Catalysed by 5'-nucleotidase: nt5c1bb, 127412163, nt5c1ba, 127413793, 127413820, 127423181, 127424603, 127425746, 127426638, 127432750, 127434013, 127435718, 127437279, 127444310, 127444926; 5'-deoxynucleotidase: 127456683; 5'-nucleotidase: nt5e.
- Deoxycytidine => dCMP. ATP + Deoxycytidine <=> ADP + dCMP (R01666, EC 2.7.1.74). Catalysed by deoxycitidine/deoxyadenosine/deoxyguanosine kinase: zgc:110540, dck, 127431143.
- dCMP <=> dCDP. ATP + dCMP <=> ADP + dCDP (R01665, EC 2.7.4.14). Catalysed by UMP-CMP kinase: 127441673, 127442493; UMP-CMP kinase 2, mitochondrial: cmpk2.
- Deoxycytidine => Deoxyuridine. Deoxycytidine + H2O <=> Deoxyuridine + Ammonia (R02485, EC 3.5.4.5). Catalysed by cytidine deaminase: 127418848, 127420011, 127426332, cdab, zgc:103586.
- dTMP => Thymidine. dTMP + H2O <=> Thymidine + Orthophosphate (R01569, EC 3.1.3.5, 3.1.3.89). Catalysed by 5'-nucleotidase: nt5c1bb, 127412163, nt5c1ba, 127413793, 127413820, 127423181, 127424603, 127425746, 127426638, 127432750, 127434013, 127435718, 127437279, 127444310, 127444926; 5'-deoxynucleotidase: 127456683; 5'-nucleotidase: nt5e.
- Thymidine => dTMP. ATP + Thymidine <=> ADP + dTMP (R01567, EC 2.7.1.21). Catalysed by thymidine kinase: 127409975, tk1.
- Thymidine <=> Thymine. Thymidine + Orthophosphate <=> Thymine + 2-Deoxy-D-ribose 1-phosphate (R01570, EC 2.4.2.4). Catalysed by thymidine phosphorylase: 127435158, 127436872.
- dTDP => dTMP. dTDP + H2O <=> dTMP + Orthophosphate (R02092, EC 3.6.1.5). Catalysed by apyrase: 127423152, 127426885, 127446095, 127448853, 127452565, entpd3.
- dTTP => dTDP. dTTP + H2O <=> dTDP + Orthophosphate (R02095, EC 3.6.1.5). Catalysed by apyrase: 127423152, 127426885, 127446095, 127448853, 127452565, entpd3.
- dTTP => dTMP. dTTP + H2O <=> dTMP + Diphosphate (R11323, EC 3.6.1.9, 3.6.1.-). Catalysed by ectonucleotide pyrophosphatase/phosphodiesterase family member 1/3: 127410025, 127415792, 127421610; putative bifunctional nucleoside triphosphate pyrophosphatase / methyltransferase: 127447501, asmtl (127448214).
- Adenosine <=> AMP. ATP + Adenosine <=> ADP + AMP (R00185, EC 2.7.1.20). Catalysed by adenosine kinase: 127412369, adkb (127423139).
- Adenosine <=> Adenine. Adenosine + Orthophosphate <=> Adenine + alpha-D-Ribose 1-phosphate (R01561, EC 2.4.2.1). Catalysed by purine-nucleoside phosphorylase: pnp6, 127426349, 127427831, 127441355, pnp5b, 127448994, pnp4b, 127453198, 127454004, 127455980; purine-nucleoside/S-methyl-5'-thioadenosine phosphorylase / adenosine deaminase: lacc1, 127448559.
- Xanthine => Xanthosine 5'-phosphate. Xanthosine 5'-phosphate + Diphosphate <=> Xanthine + 5-Phospho-alpha-D-ribose 1-diphosphate (R02142, EC 2.4.2.8). Catalysed by hypoxanthine phosphoribosyltransferase: hprt1, 127418275, hprt1l, 127437473.
- Xanthosine 5'-phosphate => Xanthosine. Xanthosine 5'-phosphate + H2O <=> Xanthosine + Orthophosphate (R02719, EC 3.1.3.5). Catalysed by 5'-nucleotidase: nt5c1bb, 127412163, nt5c1ba, 127413793, 127413820, 127423181, 127424603, 127425746, 127426638, 127432750, 127434013, 127435718, 127437279, 127444310, 127444926; 5'-nucleotidase: nt5e.
- Xanthosine <=> Xanthine. Xanthosine + Orthophosphate <=> Xanthine + alpha-D-Ribose 1-phosphate (R02297, EC 2.4.2.1). Catalysed by purine-nucleoside phosphorylase: pnp6, 127426349, 127427831, 127441355, pnp5b, 127448994, pnp4b, 127453198, 127454004, 127455980.
- ATP => ADP. ATP + H2O <=> ADP + Orthophosphate (R00086, EC 3.6.1.15, 3.6.1.5, 3.6.1.-). Catalysed by adenosinetriphosphatase: entpd2a.2 (127420043), entpd2b (127428621), entpd2a.1 (127439834); apyrase: 127423152, 127426885, 127446095, 127448853, 127452565, entpd3; nucleoside-triphosphatase: ntpcr (127414397).
- ATP => AMP. ATP + H2O <=> AMP + Diphosphate (R00087, EC 3.6.1.9). Catalysed by ectonucleotide pyrophosphatase/phosphodiesterase family member 1/3: 127410025, 127415792, 127421610.
- GTP => GDP. GTP + H2O <=> GDP + Orthophosphate (R00335, EC 3.6.1.5). Catalysed by apyrase: 127423152, 127426885, 127446095, 127448853, 127452565, entpd3.
- GTP => GMP. GTP + H2O <=> GMP + Diphosphate (R00426, EC 3.6.1.9). Catalysed by ectonucleotide pyrophosphatase/phosphodiesterase family member 1/3: 127410025, 127415792, 127421610.
- UTP => UDP. UTP + H2O <=> UDP + Orthophosphate (R00159, EC 3.6.1.5). Catalysed by apyrase: 127423152, 127426885, 127446095, 127448853, 127452565, entpd3.
- UTP => UMP. UTP + H2O <=> UMP + Diphosphate (R00662, EC 3.6.1.9, 3.6.1.-). Catalysed by ectonucleotide pyrophosphatase/phosphodiesterase family member 1/3: 127410025, 127415792, 127421610; putative bifunctional nucleoside triphosphate pyrophosphatase / methyltransferase: 127447501, asmtl.
- CTP => CMP. CTP + H2O <=> CMP + Diphosphate (R00515, EC 3.6.1.9, 3.6.1.-). Catalysed by ectonucleotide pyrophosphatase/phosphodiesterase family member 1/3: 127410025, 127415792, 127421610; putative bifunctional nucleoside triphosphate pyrophosphatase / methyltransferase: 127447501, asmtl.
- CTP => CDP. CTP + H2O <=> CDP + Orthophosphate (R00569, EC 3.6.1.5). Catalysed by apyrase: 127423152, 127426885, 127446095, 127448853, 127452565, entpd3.
- XTP => Xanthosine 5'-phosphate. XTP + H2O <=> Xanthosine 5'-phosphate + Diphosphate (R02720, EC 3.6.1.66). Catalysed by XTP/dITP diphosphohydrolase: 127410411, 127416114.
- dIDP <=> dITP. ATP + dIDP <=> ADP + dITP (R03530, EC 2.7.4.6). Catalysed by nucleoside-diphosphate kinase: 127409820, 127416219, 127421072, 127423391, 127425153, 127427288, 127446362, 127450306, 127451383, nme4; adenylate/nucleoside-diphosphate kinase: ak9.
- dITP => 2'-Deoxyinosine 5'-phosphate. dITP + H2O <=> 2'-Deoxyinosine 5'-phosphate + Diphosphate (R03531, EC 3.6.1.66). Catalysed by XTP/dITP diphosphohydrolase: 127410411, 127416114.
- 2'-Deoxyinosine 5'-phosphate => Deoxyinosine. 2'-Deoxyinosine 5'-phosphate + H2O <=> Deoxyinosine + Orthophosphate (R12958, EC 3.1.3.5, 3.1.3.89). Catalysed by 5'-nucleotidase: nt5c1bb, 127412163, nt5c1ba, 127413793, 127413820, 127423181, 127424603, 127425746, 127426638, 127432750, 127434013, 127435718, 127437279, 127444310, 127444926; 5'-deoxynucleotidase: 127456683; 5'-nucleotidase: nt5e.
- Deoxyinosine <=> Hypoxanthine. Deoxyinosine + Orthophosphate <=> Hypoxanthine + 2-Deoxy-D-ribose 1-phosphate (R02748, EC 2.4.2.1). Catalysed by purine-nucleoside phosphorylase: pnp6, 127426349, 127427831, 127441355, pnp5b, 127448994, pnp4b, 127453198, 127454004, 127455980.
- dIDP => 2'-Deoxyinosine 5'-phosphate. dIDP + H2O <=> 2'-Deoxyinosine 5'-phosphate + Orthophosphate (R10235, EC 3.6.1.64). Catalysed by U8 snoRNA-decapping enzyme: 127419383, 127420109.
- ITP => IDP. ITP + H2O <=> IDP + Orthophosphate (R00719, EC 3.6.1.5). Catalysed by apyrase: 127423152, 127426885, 127446095, 127448853, 127452565, entpd3.
- IDP <=> ITP. ATP + IDP <=> ADP + ITP (R00722, EC 2.7.4.6). Catalysed by nucleoside-diphosphate kinase: 127409820, 127416219, 127421072, 127423391, 127425153, 127427288, 127446362, 127450306, 127451383, nme4; adenylate/nucleoside-diphosphate kinase: ak9.
- IDP => IMP. IDP + H2O <=> IMP + Orthophosphate (R00961, EC 3.6.1.5, 3.6.1.6, 3.6.1.64). Catalysed by apyrase: 127423152, 127426885, 127446095, 127448853, 127452565, entpd3; ectonucleoside triphosphate diphosphohydrolase 5/6: 127411331, entpd6, entpd5a; soluble calcium-activated nucleotidase 1: 127426499, 127428122, cant1a, 127452166; ectonucleoside triphosphate diphosphohydrolase 4: 127415455, 127423963; U8 snoRNA-decapping enzyme: 127419383, 127420109.
- dAMP <=> dADP. ATP + dAMP <=> ADP + dADP (R01547, EC 2.7.4.3). Catalysed by adenylate kinase: 127420823, 127424956, 127426422, 127428370, 127436185, 127439665, 127439711, 127441616, 127441992, 127446344, 127449409, ak7b; adenylate kinase: 127426711, 127439987; adenylate/nucleoside-diphosphate kinase: ak9.
- dAMP => Deoxyadenosine. dAMP + H2O <=> Deoxyadenosine + Orthophosphate (R02088, EC 3.1.3.5, 3.1.3.89). Catalysed by 5'-nucleotidase: nt5c1bb, 127412163, nt5c1ba, 127413793, 127413820, 127423181, 127424603, 127425746, 127426638, 127432750, 127434013, 127435718, 127437279, 127444310, 127444926; 5'-deoxynucleotidase: 127456683; 5'-nucleotidase: nt5e.
- Deoxyadenosine => dAMP. ATP + Deoxyadenosine <=> ADP + dAMP (R02089, EC 2.7.1.76). Catalysed by deoxycitidine/deoxyadenosine/deoxyguanosine kinase: zgc:110540, dck, 127431143.
- Deoxyadenosine => Deoxyinosine. Deoxyadenosine + H2O <=> Deoxyinosine + Ammonia (R02556, EC 3.5.4.4). Catalysed by adenosine deaminase: 127419522, 127419614; adenosine deaminase CECR1: ada2a, ada2b.
- Deoxyadenosine <=> Adenine. Deoxyadenosine + Orthophosphate <=> Adenine + 2-Deoxy-D-ribose 1-phosphate (R02557, EC 2.4.2.1). Catalysed by purine-nucleoside phosphorylase: pnp6, 127426349, 127427831, 127441355, pnp5b, 127448994, pnp4b, 127453198, 127454004, 127455980.

This pathway is Nucleotide metabolism - Myxocyprinus asiaticus (Chinese sucker).
KEGG pathway masi01232
Class: Pathway map

Modules complete in this genome
- Adenine ribonucleotide biosynthesis, IMP => ADP,ATP (M00049)
- Guanine ribonucleotide biosynthesis, IMP => GDP,GTP (M00050)
- Pyrimidine ribonucleotide biosynthesis, UMP => UDP/UTP,CDP/CTP (M00052)
- Deoxyribonucleotide biosynthesis, ADP/GDP/CDP/UDP => dATP/dGTP/dCTP/dUTP (M00053)
- Pyrimidine deoxyribonucleotide biosynthesis, UDP => dTTP (M00938)
- Guanine ribonucleotide degradation, GMP => Urate (M00959)
- Adenine ribonucleotide degradation, AMP => Urate (M00958)
